Pathway: Metabolic pathways - Corynebacterium frankenforstense (part 3 of 5)
KEGG pathway cfk01100
Organism: Corynebacterium frankenforstense (Prokaryotes > Bacteria > Actinomycetota > Corynebacterium)
Derived from the reference map by orthology, which does not show that the pathway is active here.

Heme biosynthesis, plants and bacteria, glutamate => heme (module M00121, partly present)
(8) Coproporphyrinogen III <=> Protoporphyrinogen IX. Reaction R03220 or R06895. No gene is listed for this step.
(9) Protoporphyrinogen IX <=> Protoporphyrin. Protoporphyrinogen IX + 3 Oxygen <=> Protoporphyrin + 3 Hydrogen peroxide (R03222, EC 1.3.3.4). Catalysed by protoporphyrinogen/coproporphyrinogen III oxidase: CFRA_01605.
(10) Protoporphyrin <=> Heme. Protoporphyrin + Fe2+ <=> Heme + 2 H+ (R00310, EC 4.98.1.1). Catalysed by protoporphyrin/coproporphyrin ferrochelatase: CFRA_05685.

C5 isoprenoid biosynthesis, non-mevalonate pathway (module M00096, partly present)
(1) D-Glyceraldehyde 3-phosphate + Pyruvate <=> 1-Deoxy-D-xylulose 5-phosphate. Pyruvate + D-Glyceraldehyde 3-phosphate <=> 1-Deoxy-D-xylulose 5-phosphate + CO2 (R05636, EC 2.2.1.7). Catalysed by 1-deoxy-D-xylulose-5-phosphate synthase: CFRA_04970.
(2) 1-Deoxy-D-xylulose 5-phosphate <=> 2-C-Methyl-D-erythritol 4-phosphate. 2-C-Methyl-D-erythritol 4-phosphate + NADP+ <=> 1-Deoxy-D-xylulose 5-phosphate + NADPH + H+ (R05688, EC 1.1.1.267). Catalysed by 1-deoxy-D-xylulose-5-phosphate reductoisomerase: CFRA_07380.
(3) 2-C-Methyl-D-erythritol 4-phosphate <=> 4-(Cytidine 5'-diphospho)-2-C-methyl-D-erythritol. Reaction R05633. No gene is listed for this step.
(4) 4-(Cytidine 5'-diphospho)-2-C-methyl-D-erythritol <=> 2-Phospho-4-(cytidine 5'-diphospho)-2-C-methyl-D-erythritol. 4-(Cytidine 5'-diphospho)-2-C-methyl-D-erythritol + ATP <=> 2-Phospho-4-(cytidine 5'-diphospho)-2-C-methyl-D-erythritol + ADP (R05634, EC 2.7.1.148). Catalysed by 4-diphosphocytidyl-2-C-methyl-D-erythritol kinase: CFRA_03755.
(5) 2-Phospho-4-(cytidine 5'-diphospho)-2-C-methyl-D-erythritol <=> 2-C-Methyl-D-erythritol 2,4-cyclodiphosphate. 2-Phospho-4-(cytidine 5'-diphospho)-2-C-methyl-D-erythritol <=> 2-C-Methyl-D-erythritol 2,4-cyclodiphosphate + CMP (R05637, EC 4.6.1.12). Catalysed by 2-C-methyl-D-erythritol 2,4-cyclodiphosphate synthase: CFRA_10215.
(6) 2-C-Methyl-D-erythritol 2,4-cyclodiphosphate <=> 1-Hydroxy-2-methyl-2-butenyl 4-diphosphate. 2-C-Methyl-D-erythritol 2,4-cyclodiphosphate + 2 Reduced ferredoxin <=> 1-Hydroxy-2-methyl-2-butenyl 4-diphosphate + H2O + 2 Oxidized ferredoxin (R08689, EC 1.17.7.1). Catalysed by (E)-4-hydroxy-3-methylbut-2-enyl-diphosphate synthase: CFRA_07370. Alternatively: 1-Hydroxy-2-methyl-2-butenyl 4-diphosphate + H2O + Oxidized flavodoxin <=> 2-C-Methyl-D-erythritol 2,4-cyclodiphosphate + Reduced flavodoxin (R10859, EC 1.17.7.3). Catalysed by (E)-4-hydroxy-3-methylbut-2-enyl-diphosphate synthase: CFRA_07370.
(7) 1-Hydroxy-2-methyl-2-butenyl 4-diphosphate <=> Isopentenyl diphosphate. Reaction R05884. No gene is listed for this step.
(8) Isopentenyl diphosphate <=> Dimethylallyl diphosphate (R01123, EC 5.3.3.2). Catalysed by isopentenyl-diphosphate Delta-isomerase: CFRA_08770.

Heme biosynthesis, bacteria, glutamyl-tRNA => coproporphyrin III => heme (module M00926, partly present)
(1) L-Glutamyl-tRNA(Glu) <=> (S)-4-Amino-5-oxopentanoate. Reaction R04109. No gene is listed for this step.
(2) (S)-4-Amino-5-oxopentanoate <=> 5-Aminolevulinate. Reaction R02272 (CFRA_01610), as in step 3 of module M00121.
(3) 5-Aminolevulinate <=> Porphobilinogen. Reaction R00036 (CFRA_01580), as in step 4 of module M00121.
(4) Porphobilinogen <=> Hydroxymethylbilane. Reaction R00084 (CFRA_01565), as in step 5 of module M00121.
(5) Hydroxymethylbilane <=> Uroporphyrinogen III. Reaction R03165. No gene is listed for this step.
(6) Uroporphyrinogen III <=> Coproporphyrinogen III. Reaction R03197 (CFRA_01600), as in step 7 of module M00121.
(7) Coproporphyrinogen III <=> Coproporphyrin III. Coproporphyrinogen III + 3 Oxygen <=> Coproporphyrin III + 3 Hydrogen peroxide (R04178, EC 1.3.3.15). Catalysed by protoporphyrinogen/coproporphyrinogen III oxidase: CFRA_01605.
(8) Coproporphyrin III <=> Fe-coproporphyrin III. Fe-coproporphyrin III + 2 H+ <=> Coproporphyrin III + Fe2+ (R11329, EC 4.99.1.9). Catalysed by protoporphyrin/coproporphyrin ferrochelatase: CFRA_05685.
(9) Fe-coproporphyrin III <=> Heme. Fe-coproporphyrin III + 2 Hydrogen peroxide <=> Heme + 2 CO2 + 4 H2O (R11522, EC 1.3.98.5). Catalysed by hydrogen peroxide-dependent heme synthase: CFRA_04985.

Tryptophan biosynthesis, chorismate => tryptophan (module M00023, partly present)
(1) Chorismate <=> Anthranilate. Chorismate + Ammonia <=> Anthranilate + Pyruvate + H2O (R00985, EC 4.1.3.27). Catalysed by anthranilate synthase component I: CFRA_11430. Alternatively: Chorismate + L-Glutamine <=> Anthranilate + Pyruvate + L-Glutamate (R00986, EC 4.1.3.27). Catalysed by anthranilate synthase component I: CFRA_11430.
(2) Anthranilate <=> N-(5-Phospho-D-ribosyl)anthranilate. N-(5-Phospho-D-ribosyl)anthranilate + Diphosphate <=> Anthranilate + 5-Phospho-alpha-D-ribose 1-diphosphate (R01073, EC 2.4.2.18). Catalysed by anthranilate phosphoribosyltransferase: CFRA_11440.
(3) N-(5-Phospho-D-ribosyl)anthranilate <=> 1-(2-Carboxyphenylamino)-1-deoxy-D-ribulose 5-phosphate (R03509, EC 5.3.1.24). Catalysed by indole-3-glycerol phosphate synthase / phosphoribosylanthranilate isomerase: CFRA_11445.
(4) 1-(2-Carboxyphenylamino)-1-deoxy-D-ribulose 5-phosphate <=> Indoleglycerol phosphate. 1-(2-Carboxyphenylamino)-1-deoxy-D-ribulose 5-phosphate <=> Indoleglycerol phosphate + CO2 + H2O (R03508, EC 4.1.1.48). Catalysed by indole-3-glycerol phosphate synthase: CFRA_07690; indole-3-glycerol phosphate synthase / phosphoribosylanthranilate isomerase: CFRA_11445.
(5) Indoleglycerol phosphate <=> L-Tryptophan. L-Serine + Indoleglycerol phosphate <=> L-Tryptophan + D-Glyceraldehyde 3-phosphate + H2O (R02722, EC 4.2.1.20). Catalysed by tryptophan synthase alpha chain: CFRA_11455; tryptophan synthase beta chain: CFRA_11450.

Formaldehyde assimilation, serine pathway (module M00346, partly present)
(1) Glycine <=> L-Serine. Reaction R00945 (CFRA_04025), as in step 1 of module M00140.
(2) L-Serine <=> Hydroxypyruvate. L-Serine + Glyoxylate <=> Hydroxypyruvate + Glycine (R00588, EC 2.6.1.45). Catalysed by alanine-glyoxylate transaminase / serine-glyoxylate transaminase / serine-pyruvate transaminase: CFRA_05615.
(3) Hydroxypyruvate <=> D-Glycerate. Reaction R01388. No gene is listed for this step.
(4) D-Glycerate <=> 2-Phospho-D-glycerate. D-Glycerate + ATP <=> 2-Phospho-D-glycerate + ADP (R08572, EC 2.7.1.165). Catalysed by glycerate 2-kinase: CFRA_07655.
(5) 2-Phospho-D-glycerate <=> Phosphoenolpyruvate. Reaction R00658 (eno), as in step 9 of module M00001.
(6) Phosphoenolpyruvate <=> Oxaloacetate. Reaction R00345 (CFRA_05490), as in step 3 of module M00173.
(7) Oxaloacetate <=> (S)-Malate. Reaction R00342 (CFRA_09100), as in step 10 of module M00009.
(8) (S)-Malate <=> L-Malyl-CoA. Reaction R01256. No gene is listed for this step.
(9) L-Malyl-CoA <=> Glyoxylate. Reaction R00473. No gene is listed for this step.
(10) Glyoxylate <=> Glycine. Reaction R00588 (CFRA_05615), as in step 2 of module M00346.

Menaquinone biosynthesis, chorismate (+ polyprenyl-PP) => menaquinol (module M00116, partly present)
(1) Chorismate <=> Isochorismate (R01717, EC 5.4.4.2). Catalysed by isochorismate synthase: CFRA_06545.
(2) Isochorismate <=> 2-Succinyl-5-enolpyruvyl-6-hydroxy-3-cyclohexene-1-carboxylate. Isochorismate + 2-Oxoglutarate <=> 2-Succinyl-5-enolpyruvyl-6-hydroxy-3-cyclohexene-1-carboxylate + CO2 (R08165, EC 2.2.1.9). Catalysed by 2-succinyl-5-enolpyruvyl-6-hydroxy-3-cyclohexene-1-carboxylate synthase: CFRA_01750.
(3) 2-Succinyl-5-enolpyruvyl-6-hydroxy-3-cyclohexene-1-carboxylate <=> (1R,6R)-6-Hydroxy-2-succinylcyclohexa-2,4-diene-1-carboxylate. Reaction R08166. No gene is listed for this step.
(4) (1R,6R)-6-Hydroxy-2-succinylcyclohexa-2,4-diene-1-carboxylate <=> 2-Succinylbenzoate. 2-Succinylbenzoate + H2O <=> (1R,6R)-6-Hydroxy-2-succinylcyclohexa-2,4-diene-1-carboxylate (R04031, EC 4.2.1.113). Catalysed by o-succinylbenzoate synthase: CFRA_01735.
(5) 2-Succinylbenzoate <=> 2-Succinylbenzoyl-CoA. ATP + 2-Succinylbenzoate + CoA <=> AMP + Diphosphate + 2-Succinylbenzoyl-CoA (R04030, EC 6.2.1.26). Catalysed by o-succinylbenzoate---CoA ligase: CFRA_01695.
(6) 2-Succinylbenzoyl-CoA <=> 1,4-Dihydroxy-2-naphthoyl-CoA. 2-Succinylbenzoyl-CoA <=> 1,4-Dihydroxy-2-naphthoyl-CoA + H2O (R07263, EC 4.1.3.36). Catalysed by naphthoate synthase: CFRA_01730.
(7) 1,4-Dihydroxy-2-naphthoyl-CoA <=> 1,4-Dihydroxy-2-naphthoate. Reaction R07262. No gene is listed for this step.
(8) 1,4-Dihydroxy-2-naphthoate + all-trans-Polyprenyl diphosphate <=> Demethylmenaquinol. Reaction R10757. No gene is listed for this step.
(9) Demethylmenaquinol <=> Menaquinol. Demethylmenaquinol + S-Adenosyl-L-methionine <=> Menaquinol + S-Adenosyl-L-homocysteine (R09736, EC 2.1.1.163). Catalysed by demethylmenaquinone methyltransferase / 2-methoxy-6-polyprenyl-1,4-benzoquinol methylase: CFRA_01765.

Photorespiration (module M00532, partly present)
(1) D-Ribulose 1,5-bisphosphate <=> 2-Phosphoglycolate + 3-Phospho-D-glycerate. Reaction R03140. No gene is listed for this step.
(2) 2-Phosphoglycolate <=> Glycolate. 2-Phosphoglycolate + H2O <=> Glycolate + Orthophosphate (R01334, EC 3.1.3.18). Catalysed by phosphoglycolate phosphatase: CFRA_08495.
(3) Glycolate + Oxygen <=> Glyoxylate + Hydrogen peroxide. Reaction R00475. No gene is listed for this step.
(4) Hydrogen peroxide => Oxygen. 2 Hydrogen peroxide <=> Oxygen + 2 H2O (R00009, EC 1.11.1.6). Catalysed by catalase: CFRA_01120.
(5) From the product of step 3: Glyoxylate + L-Glutamate <=> 2-Oxoglutarate + Glycine. Glycine + 2-Oxoglutarate <=> Glyoxylate + L-Glutamate (R00372, EC 2.6.1.44). Catalysed by alanine-glyoxylate transaminase / serine-glyoxylate transaminase / serine-pyruvate transaminase: CFRA_05615.
  Alternative to step 5: Glyoxylate <=> Glycine. L-Alanine + Glyoxylate <=> Pyruvate + Glycine (R00369, EC 2.6.1.44). Catalysed by alanine-glyoxylate transaminase / serine-glyoxylate transaminase / serine-pyruvate transaminase: CFRA_05615.
(6) Glycine <=> L-Serine. Reaction R00945 (CFRA_04025), as in step 1 of module M00140.
(7) L-Serine + Glyoxylate <=> Hydroxypyruvate + Glycine. Reaction R00588 (CFRA_05615), as in step 2 of module M00346.
(8) Hydroxypyruvate <=> D-Glycerate. Reaction R01388 or R01392. No gene is listed for this step.
(9) D-Glycerate <=> 3-Phospho-D-glycerate. Reaction R01514. No gene is listed for this step.
(10) From the product of step 7: Glycine <=> Ammonia. Reaction R01221 (CFRA_08290, CFRA_01400, CFRA_08295, CFRA_08300), as in step 4 of module M00621.

Mycolic acid biosynthesis, meromycolic acid + alpha-carboxyacyl-CoA + trehalose => TMM => TDM/mAGP/GMM (module M00887, partly present)
(1) Very-long-chain acyl-CoA <=> Very-long-chain alpha-carboxyacyl-CoA. ATP + Very-long-chain acyl-CoA + HCO3- <=> ADP + Orthophosphate + Very-long-chain alpha-carboxyacyl-CoA (R13256, EC 6.4.1.-). Catalysed by acetyl-CoA/propionyl-CoA/long-chain acyl-CoA carboxylase, biotin carboxylase, biotin carboxyl carrier protein: CFRA_01060, CFRA_02805; long-chain acyl-CoA carboxylase carboxyl transferase subunit: CFRA_10940; propionyl-CoA/long-chain acyl-CoA carboxylase carboxyl transferase subunit: CFRA_02835, CFRA_02845; acyl-CoA carboxylase epsilon subunit: CFRA_02830.
(2) New starting compound: Meromycolic acid <=> Meromycoloyl-[acp Pks13]. ATP + Meromycolic acid + Acyl-carrier protein <=> AMP + Diphosphate + Meromycoloyl-[acp Pks13] (R13274, EC 6.2.1.-). Catalysed by fatty acyl-AMP ligase FadD32: CFRA_10950.
(3) Meromycoloyl-[acp Pks13] + Very-long-chain alpha-carboxyacyl-CoA + alpha,alpha-Trehalose <=> Trehalose mycolic-beta-ketoester. Reaction R13275. No gene is listed for this step.
(4) Trehalose mycolic-beta-ketoester <=> Trehalose monomycolate. Trehalose monomycolate + NADP+ <=> Trehalose mycolic-beta-ketoester + NADPH + H+ (R13276). Catalysed by mycolic acid reductase: CFRA_09410.
(5) Trehalose monomycolate <=> Trehalose dimycolate. 2 Trehalose monomycolate <=> alpha,alpha-Trehalose + Trehalose dimycolate (R13277, EC 2.3.1.122). Catalysed by diacylglycerol O-acyltransferase / trehalose O-mycolyltransferase / mycolyltransferase Ag85: CFRA_10970.
(6) From the product of step 4: Trehalose monomycolate <=> mAGP. Trehalose monomycolate + AGP <=> alpha,alpha-Trehalose + mAGP (R13278, EC 2.3.1.-). Catalysed by diacylglycerol O-acyltransferase / trehalose O-mycolyltransferase / mycolyltransferase Ag85: CFRA_10970.
(7) From the product of step 4: Trehalose monomycolate + D-Glucose <=> Glucose monomycolate. Trehalose monomycolate + D-Glucose <=> alpha,alpha-Trehalose + Glucose monomycolate (R13280, EC 2.3.1.-). Catalysed by diacylglycerol O-acyltransferase / trehalose O-mycolyltransferase / mycolyltransferase Ag85: CFRA_10970.

De novo pyrimidine biosynthesis, glutamine (+ PRPP) => UMP (module M00051, partly present)
(1) L-Glutamine <=> Carbamoyl phosphate. 2 ATP + L-Glutamine + HCO3- + H2O <=> 2 ADP + Orthophosphate + L-Glutamate + Carbamoyl phosphate (R00575, EC 6.3.5.5). Catalysed by carbamoyl-phosphate synthase large subunit: carB (CFRA_05365); carbamoyl-phosphate synthase small subunit: CFRA_05360.
(2) Carbamoyl phosphate <=> N-Carbamoyl-L-aspartate. Reaction R01397. No gene is listed for this step.
(3) N-Carbamoyl-L-aspartate <=> (S)-Dihydroorotate. (S)-Dihydroorotate + H2O <=> N-Carbamoyl-L-aspartate (R01993, EC 3.5.2.3). Catalysed by dihydroorotase: pyrC (CFRA_05355).
(4) (S)-Dihydroorotate <=> Orotate. (S)-Dihydroorotate + Quinone <=> Orotate + Hydroquinone (R01868, EC 1.3.5.2). Catalysed by dihydroorotate dehydrogenase: CFRA_05740.
(5) Orotate + 5-Phospho-alpha-D-ribose 1-diphosphate <=> Orotidine 5'-phosphate. Orotidine 5'-phosphate + Diphosphate <=> Orotate + 5-Phospho-alpha-D-ribose 1-diphosphate (R01870, EC 2.4.2.10). Catalysed by orotate phosphoribosyltransferase: CFRA_10595.
(6) Orotidine 5'-phosphate <=> UMP. Orotidine 5'-phosphate <=> UMP + CO2 (R00965, EC 4.1.1.23). Catalysed by orotidine-5'-phosphate decarboxylase: CFRA_05370.

Thiamine biosynthesis, prokaryotes, AIR (+ DXP/glycine) => TMP/TPP (module M00895, partly present)
(1) Sulfur-carrier protein <=> Adenylyl-[sulfur-carrier protein]. Reaction R07459. No gene is listed for this step.
(2) Adenylyl-[sulfur-carrier protein] <=> Thiocarboxy-[sulfur-carrier protein]. Reaction R07461. No gene is listed for this step.
(3) New starting compound: Glycine <=> Iminoglycine. Glycine + Oxygen <=> Iminoglycine + Hydrogen peroxide (R07463, EC 1.4.3.19). Catalysed by glycine oxidase: CFRA_07490.
(4) 1-Deoxy-D-xylulose 5-phosphate + Iminoglycine + Thiocarboxy-[sulfur-carrier protein] <=> 2-[(2R,5Z)-2-Carboxy-4-methylthiazol-5(2H)-ylidene]ethyl phosphate. 1-Deoxy-D-xylulose 5-phosphate + Iminoglycine + Thiocarboxy-[sulfur-carrier protein] <=> 2-[(2R,5Z)-2-Carboxy-4-methylthiazol-5(2H)-ylidene]ethyl phosphate + Sulfur-carrier protein + 2 H2O (R10247, EC 2.8.1.10). Catalysed by thiazole synthase: CFRA_07500.
(5) 2-[(2R,5Z)-2-Carboxy-4-methylthiazol-5(2H)-ylidene]ethyl phosphate <=> 2-(2-Carboxy-4-methylthiazol-5-yl)ethyl phosphate. Reaction R09977. No gene is listed for this step.
(6) New starting compound: Aminoimidazole ribotide <=> 4-Amino-2-methyl-5-(phosphooxymethyl)pyrimidine. Reaction R03472. No gene is listed for this step.
(7) 4-Amino-2-methyl-5-(phosphooxymethyl)pyrimidine <=> 4-Amino-5-hydroxymethyl-2-methylpyrimidine diphosphate. Reaction R04509 (CFRA_05985), as in step 3 of module M00899.
(8) 4-Amino-5-hydroxymethyl-2-methylpyrimidine diphosphate + 2-(2-Carboxy-4-methylthiazol-5-yl)ethyl phosphate <=> Thiamin monophosphate. 4-Amino-5-hydroxymethyl-2-methylpyrimidine diphosphate + 2-(2-Carboxy-4-methylthiazol-5-yl)ethyl phosphate <=> Thiamin monophosphate + Diphosphate + CO2 (R10712, EC 2.5.1.3). Catalysed by thiamine-phosphate pyrophosphorylase: CFRA_09575.
(9) Thiamin monophosphate <=> Thiamin diphosphate. ATP + Thiamin monophosphate <=> ADP + Thiamin diphosphate (R00617, EC 2.7.4.16). Catalysed by thiamine-monophosphate kinase: CFRA_06465.

Ornithine biosynthesis, glutamate => ornithine (module M00028, partly present)
(1) L-Glutamate <=> N-Acetyl-L-glutamate. Acetyl-CoA + L-Glutamate <=> CoA + N-Acetyl-L-glutamate (R00259, EC 2.3.1.1). Catalysed by glutamate N-acetyltransferase / amino-acid N-acetyltransferase: CFRA_06265; N-acetylglutamate synthase: CFRA_10465.
(2) N-Acetyl-L-glutamate <=> N-Acetyl-L-glutamate 5-phosphate. ATP + N-Acetyl-L-glutamate <=> ADP + N-Acetyl-L-glutamate 5-phosphate (R02649, EC 2.7.2.8). Catalysed by acetylglutamate kinase: CFRA_06260.
(3) N-Acetyl-L-glutamate 5-phosphate <=> N-Acetyl-L-glutamate 5-semialdehyde. N-Acetyl-L-glutamate 5-semialdehyde + Orthophosphate + NADP+ <=> N-Acetyl-L-glutamate 5-phosphate + NADPH + H+ (R03443, EC 1.2.1.38). Catalysed by N-acetyl-gamma-glutamyl-phosphate reductase: CFRA_06270.
(4) N-Acetyl-L-glutamate 5-semialdehyde <=> N-Acetylornithine. Reaction R02283. No gene is listed for this step.
(5) N-Acetylornithine <=> L-Ornithine. N-Acetylornithine + L-Glutamate <=> L-Ornithine + N-Acetyl-L-glutamate (R02282, EC 2.3.1.35). Catalysed by glutamate N-acetyltransferase / amino-acid N-acetyltransferase: CFRA_06265.

Fatty acid biosynthesis, initiation (module M00082, partly present)
(1) Acetyl-CoA <=> Malonyl-CoA. ATP + Acetyl-CoA + HCO3- <=> ADP + Orthophosphate + Malonyl-CoA (R00742, EC 6.4.1.2). Catalysed by acetyl-CoA/propionyl-CoA/long-chain acyl-CoA carboxylase, biotin carboxylase, biotin carboxyl carrier protein: CFRA_01060, CFRA_02805.
(2) Malonyl-CoA <=> Malonyl-[acyl-carrier protein]. Malonyl-CoA + Acyl-carrier protein <=> CoA + Malonyl-[acyl-carrier protein] (R01626, EC 2.3.1.-). Catalysed by fatty acid synthase, bacteria type: CFRA_01480.
(3) From the substrate of step 1: Acetyl-CoA <=> Acetyl-[acyl-carrier protein]. Acetyl-CoA + Acyl-carrier protein <=> CoA + Acetyl-[acyl-carrier protein] (R01624, EC 2.3.1.-). Catalysed by fatty acid synthase, bacteria type: CFRA_01480.
(4) Acetyl-[acyl-carrier protein] + Malonyl-[acyl-carrier protein] <=> Acetoacetyl-[acp]. Reaction R04355 (CFRA_01480), as in step 1 of module M00083.

Molybdenum cofactor biosynthesis, GTP => molybdenum cofactor (module M00880, partly present)
(1) GTP <=> (8S)-3',8-Cyclo-7,8-dihydroguanosine 5'-triphosphate. GTP + S-Adenosyl-L-methionine + Reduced acceptor <=> (8S)-3',8-Cyclo-7,8-dihydroguanosine 5'-triphosphate + 5'-Deoxyadenosine + L-Methionine + Acceptor (R09394, EC 4.1.99.22). Catalysed by GTP 3',8-cyclase: CFRA_07045.
(2) (8S)-3',8-Cyclo-7,8-dihydroguanosine 5'-triphosphate <=> Precursor Z. (8S)-3',8-Cyclo-7,8-dihydroguanosine 5'-triphosphate + H2O <=> Precursor Z + Diphosphate (R11372, EC 4.6.1.17). Catalysed by cyclic pyranopterin monophosphate synthase: CFRA_07055.
(3) Precursor Z <=> Molybdopterin. Precursor Z + 2 Thiocarboxy-[sulfur-carrier protein] <=> Molybdopterin + 2 Sulfur-carrier protein (R09395, EC 2.8.1.12). Catalysed by molybdopterin synthase catalytic subunit: CFRA_04755.
(4) Molybdopterin <=> Adenylated molybdopterin. Reaction R09726. No gene is listed for this step.
(5) Adenylated molybdopterin <=> Molybdoenzyme molybdenum cofactor. Adenylated molybdopterin + Molybdate <=> Molybdoenzyme molybdenum cofactor + AMP + H2O (R09735, EC 2.10.1.1). Catalysed by molybdopterin molybdotransferase: CFRA_03605, CFRA_04745, CFRA_07050.

Adenine ribonucleotide degradation, AMP => Urate (module M00958, partly present)
(1) AMP <=> IMP. Reaction R00181. No gene is listed for this step.
(2) IMP <=> Inosine. IMP + H2O <=> Inosine + Orthophosphate (R01126, EC 3.1.3.5). Catalysed by 5'-nucleotidase: CFRA_08550.
(3) From the substrate of step 1: AMP <=> Adenosine. AMP + H2O <=> Adenosine + Orthophosphate (R00183, EC 3.1.3.5). Catalysed by 5'-nucleotidase: CFRA_08550.
(4) Adenosine <=> Inosine. Adenosine + H2O <=> Inosine + Ammonia (R01560, EC 3.5.4.4). Catalysed by purine-nucleoside/S-methyl-5'-thioadenosine phosphorylase / adenosine deaminase: CFRA_08060.
(5) Inosine <=> Hypoxanthine. Inosine + Orthophosphate <=> Hypoxanthine + alpha-D-Ribose 1-phosphate (R01863, EC 2.4.2.1). Catalysed by purine-nucleoside phosphorylase: CFRA_01805; purine-nucleoside/S-methyl-5'-thioadenosine phosphorylase / adenosine deaminase: CFRA_08060.
(6) Hypoxanthine <=> Xanthine. Reaction R01768 or R01769. No gene is listed for this step.
(7) Xanthine <=> Urate. Reaction R02103 or R02107. No gene is listed for this step.

Tyrosine biosynthesis, chorismate => HPP => tyrosine (module M00025, partly present)
(1) Chorismate <=> Prephenate (R01715, EC 5.4.99.5). Catalysed by chorismate mutase: CFRA_03490.
(2) Prephenate <=> 3-(4-Hydroxyphenyl)pyruvate. Prephenate + NAD+ <=> 3-(4-Hydroxyphenyl)pyruvate + CO2 + NADH + H+ (R01728, EC 1.3.1.12). Catalysed by prephenate dehydrogenase: CFRA_00895.
(3) 3-(4-Hydroxyphenyl)pyruvate <=> L-Tyrosine. L-Tyrosine + 2-Oxoglutarate <=> 3-(4-Hydroxyphenyl)pyruvate + L-Glutamate (R00734, EC 2.6.1.9). Catalysed by histidinol-phosphate aminotransferase: CFRA_00865.

Pyrimidine ribonucleotide biosynthesis, UMP => UDP/UTP,CDP/CTP (module M00052, partly present)
(1) UMP <=> UDP. ATP + UMP <=> ADP + UDP (R00158, EC 2.7.4.22). Catalysed by uridylate kinase: pyrH (CFRA_07410).
(2) UDP <=> UTP. ATP + UDP <=> ADP + UTP (R00156, EC 2.7.4.6). Catalysed by nucleoside-diphosphate kinase: CFRA_09060.
(3) UTP <=> CTP. Reaction R00571 or R00573. No gene is listed for this step.
(4) CTP <=> CDP. ATP + CDP <=> ADP + CTP (R00570, EC 2.7.4.6). Catalysed by nucleoside-diphosphate kinase: CFRA_09060.

Glucuronate degradation, glucuronate => pyruvate + glyceraldehyde-3P (module M00061, partly present)
(1) D-Glucuronate <=> D-Fructuronate (R01482, EC 5.3.1.12). Catalysed by glucuronate isomerase: CFRA_09500.
(2) D-Fructuronate <=> D-Mannonate. D-Mannonate + NAD+ <=> D-Fructuronate + NADH + H+ (R02454, EC 1.1.1.57). Catalysed by fructuronate reductase: CFRA_09505.
(3) D-Mannonate <=> 2-Dehydro-3-deoxy-D-gluconate. D-Mannonate <=> 2-Dehydro-3-deoxy-D-gluconate + H2O (R05606, EC 4.2.1.8). Catalysed by mannonate dehydratase: CFRA_09520.
(4) 2-Dehydro-3-deoxy-D-gluconate <=> 2-Dehydro-3-deoxy-6-phospho-D-gluconate. Reaction R01541. No gene is listed for this step.
(5) 2-Dehydro-3-deoxy-6-phospho-D-gluconate <=> Pyruvate + D-Glyceraldehyde 3-phosphate. Reaction R05605. No gene is listed for this step.

Histidine degradation, histidine => N-formiminoglutamate => glutamate (module M00045, partly present)
(1) L-Histidine <=> Urocanate. Reaction R01168. No gene is listed for this step.
(2) Urocanate <=> 4-Imidazolone-5-propanoate. 4-Imidazolone-5-propanoate <=> Urocanate + H2O (R02914, EC 4.2.1.49). Catalysed by urocanate hydratase: CFRA_00400.
(3) 4-Imidazolone-5-propanoate <=> N-Formimino-L-glutamate. 4-Imidazolone-5-propanoate + H2O <=> N-Formimino-L-glutamate (R02288, EC 3.5.2.7). Catalysed by imidazolonepropionase: CFRA_00380.
(4) N-Formimino-L-glutamate <=> N-Formyl-L-glutamate. Reaction R02286. No gene is listed for this step.
(5) N-Formyl-L-glutamate <=> L-Glutamate. Reaction R00525. No gene is listed for this step.
  Alternative to steps 4-5: N-Formimino-L-glutamate <=> L-Glutamate. N-Formimino-L-glutamate + H2O <=> L-Glutamate + Formamide (R02285, EC 3.5.3.8). Catalysed by formiminoglutamase: CFRA_00410.

Biotin biosynthesis, pimeloyl-ACP/CoA => biotin (module M00123, partly present)
(1) Pimeloyl-[acyl-carrier protein] <=> 8-Amino-7-oxononanoate. Reaction R10124. No gene is listed for this step.
(2) New starting compound: Pimeloyl-CoA <=> 8-Amino-7-oxononanoate. Reaction R03210. No gene is listed for this step.
(3) 8-Amino-7-oxononanoate <=> 7,8-Diaminononanoate. S-Adenosyl-L-methionine + 8-Amino-7-oxononanoate <=> S-Adenosyl-4-methylthio-2-oxobutanoate + 7,8-Diaminononanoate (R03231, EC 2.6.1.62). Catalysed by adenosylmethionine---8-amino-7-oxononanoate aminotransferase: CFRA_05955.
(4) 7,8-Diaminononanoate <=> Dethiobiotin. ATP + 7,8-Diaminononanoate + CO2 <=> ADP + Orthophosphate + Dethiobiotin (R03182, EC 6.3.3.3). Catalysed by dethiobiotin synthetase: CFRA_05960.
(5) Dethiobiotin <=> Biotin. Dethiobiotin + Sulfur donor + 2 S-Adenosyl-L-methionine + 2 e- + 2 H+ <=> Biotin + 2 L-Methionine + 2 5'-Deoxyadenosine (R01078, EC 2.8.1.6). Catalysed by biotin synthase: CFRA_00245.

Assimilatory sulfate reduction, sulfate => H2S (module M00176, partly present)
(1) Sulfate <=> Adenylyl sulfate. ATP + Sulfate <=> Diphosphate + Adenylyl sulfate (R00529, EC 2.7.7.4). Catalysed by sulfate adenylyltransferase subunit 1: CFRA_10750; sulfate adenylyltransferase subunit 2: CFRA_10755.
(2) Adenylyl sulfate <=> 3'-Phosphoadenylyl sulfate. Reaction R00509. No gene is listed for this step.
(3) 3'-Phosphoadenylyl sulfate <=> Sulfite. Thioredoxin + 3'-Phosphoadenylyl sulfate <=> Thioredoxin disulfide + Sulfite + Adenosine 3',5'-bisphosphate (R02021, EC 1.8.4.8). Catalysed by phosphoadenosine phosphosulfate reductase: CFRA_10760.
(4) Sulfite <=> Hydrogen sulfide. Hydrogen sulfide + 6 Oxidized ferredoxin + 3 H2O <=> Sulfite + 6 Reduced ferredoxin + 6 H+ (R00859, EC 1.8.7.1). Catalysed by sulfite reductase (ferredoxin): CFRA_10770.

Isoleucine biosynthesis, pyruvate => 2-oxobutanoate (module M00535, partly present)
(1) Pyruvate <=> (R)-2-Methylmalate. Reaction R07399. No gene is listed for this step.
(2) (R)-2-Methylmalate <=> 2-Methylmaleate. (R)-2-Methylmalate <=> 2-Methylmaleate + H2O (R03896, EC 4.2.1.35). Catalysed by 3-isopropylmalate/(R)-2-methylmalate dehydratase large subunit: CFRA_06505; 3-isopropylmalate/(R)-2-methylmalate dehydratase small subunit: CFRA_06500.
(3) 2-Methylmaleate <=> D-erythro-3-Methylmalate. 2-Methylmaleate + H2O <=> D-erythro-3-Methylmalate (R03898, EC 4.2.1.35). Catalysed by 3-isopropylmalate/(R)-2-methylmalate dehydratase large subunit: CFRA_06505; 3-isopropylmalate/(R)-2-methylmalate dehydratase small subunit: CFRA_06500.
(4) D-erythro-3-Methylmalate <=> 2-Oxobutanoate. 2-Oxobutanoate + CO2 + NADH + H+ <=> D-erythro-3-Methylmalate + NAD+ (R00994, EC 1.1.1.85). Catalysed by 3-isopropylmalate dehydrogenase: CFRA_06590.

Trehalose biosynthesis, D-glucose-1P => trehalose (module M00565, partly present)
(1) D-Glucose 1-phosphate <=> ADP-glucose. ATP + D-Glucose 1-phosphate <=> Diphosphate + ADP-glucose (R00948, EC 2.7.7.27). Catalysed by glucose-1-phosphate adenylyltransferase: CFRA_04465.
(2) ADP-glucose <=> Amylose. Reaction R02421. No gene is listed for this step.
(3) Amylose <=> Starch (R02110, EC 2.4.1.18). Catalysed by 1,4-alpha-glucan branching enzyme: CFRA_06870.
(4) Starch <=> Maltodextrin. Reaction R11261. No gene is listed for this step.
(5) Maltodextrin <=> 1-alpha-D-[(1->4)-alpha-D-Glucosyl](n-1)-alpha-D-glucopyranoside (R01824, EC 5.4.99.15). Catalysed by (1->4)-alpha-D-glucan 1-alpha-D-glucosylmutase: CFRA_07815.
(6) 1-alpha-D-[(1->4)-alpha-D-Glucosyl](n-1)-alpha-D-glucopyranoside <=> alpha,alpha-Trehalose. Reaction R11256. No gene is listed for this step.

dTDP-L-Rha biosynthesis, Glc-1P => dTDP-L-Rha (module M00793, partly present)
(1) D-Glucose 1-phosphate <=> dTDP-glucose. dTTP + D-Glucose 1-phosphate <=> Diphosphate + dTDP-glucose (R02328, EC 2.7.7.24). Catalysed by glucose-1-phosphate thymidylyltransferase: CFRA_01655.
(2) dTDP-glucose <=> dTDP-4-oxo-6-deoxy-D-glucose. Reaction R06513. No gene is listed for this step.
(3) dTDP-4-oxo-6-deoxy-D-glucose <=> dTDP-4-dehydro-beta-L-rhamnose (R06514, EC 5.1.3.13). Catalysed by dTDP-4-dehydrorhamnose 3,5-epimerase: CFRA_01650.
(4) dTDP-4-dehydro-beta-L-rhamnose <=> dTDP-L-rhamnose. dTDP-L-rhamnose + NADP+ <=> dTDP-4-dehydro-beta-L-rhamnose + NADPH + H+ (R02777, EC 1.1.1.133). Catalysed by dTDP-4-dehydrorhamnose reductase: CFRA_02940.

Methionine degradation (module M00035, partly present)
(1) L-Methionine <=> S-Adenosyl-L-methionine. Orthophosphate + Diphosphate + S-Adenosyl-L-methionine <=> ATP + L-Methionine + H2O (R00177, EC 2.5.1.6). Catalysed by S-adenosylmethionine synthetase: CFRA_05395.
(2) S-Adenosyl-L-methionine <=> S-Adenosyl-L-homocysteine. Reaction R04858. No gene is listed for this step.
(3) S-Adenosyl-L-homocysteine <=> L-Homocysteine. S-Adenosyl-L-homocysteine + H2O <=> Adenosine + L-Homocysteine (R00192, EC 3.13.2.1). Catalysed by adenosylhomocysteinase: CFRA_02995.
(4) L-Serine + L-Homocysteine <=> L-Cystathionine. Reaction R01290. No gene is listed for this step.

Glycogen degradation, glycogen => glucose-6P (module M00855, partly present)
(1) Starch <=> D-Glucose 1-phosphate. Starch + Orthophosphate <=> Amylose + D-Glucose 1-phosphate (R02111, EC 2.4.1.1). Catalysed by glycogen phosphorylase: CFRA_07675; 4-alpha-glucanotransferase: CFRA_08740.
(2) D-Glucose 1-phosphate <=> D-Glucose 6-phosphate (R08639, EC 5.4.2.2). Catalysed by phosphoglucomutase: CFRA_09780.

Guanine ribonucleotide degradation, GMP => Urate (module M00959, partly present)
(1) GMP <=> Guanosine. GMP + H2O <=> Guanosine + Orthophosphate (R01227, EC 3.1.3.5). Catalysed by 5'-nucleotidase: CFRA_08550.
(2) Guanosine <=> Guanine. Guanosine + Orthophosphate <=> Guanine + alpha-D-Ribose 1-phosphate (R02147, EC 2.4.2.1). Catalysed by purine-nucleoside phosphorylase: CFRA_01805; purine-nucleoside/S-methyl-5'-thioadenosine phosphorylase / adenosine deaminase: CFRA_08060.
(3) Guanine <=> Xanthine. Reaction R01676. No gene is listed for this step.
(4) Xanthine <=> Urate. Reaction R02103 or R02107. No gene is listed for this step.

Further reactions
  (S)-3-Hydroxyhexadecanoyl-CoA <=> 3-Oxopalmitoyl-CoA. (S)-3-Hydroxyhexadecanoyl-CoA + NAD+ <=> 3-Oxopalmitoyl-CoA + NADH + H+ (R04737, EC 1.1.1.35). Catalysed by 3-hydroxyacyl-CoA dehydrogenase: CFRA_09155.
  (S)-3-Hydroxytetradecanoyl-CoA <=> 3-Oxotetradecanoyl-CoA. (S)-3-Hydroxytetradecanoyl-CoA + NAD+ <=> 3-Oxotetradecanoyl-CoA + NADH (R04739, EC 1.1.1.35). Catalysed by 3-hydroxyacyl-CoA dehydrogenase: CFRA_09155.
  (S)-3-Hydroxydodecanoyl-CoA <=> 3-Oxododecanoyl-CoA. (S)-3-Hydroxydodecanoyl-CoA + NAD+ <=> 3-Oxododecanoyl-CoA + NADH + H+ (R04741, EC 1.1.1.35). Catalysed by 3-hydroxyacyl-CoA dehydrogenase: CFRA_09155.
  (S)-Hydroxydecanoyl-CoA <=> 3-Oxodecanoyl-CoA. (S)-Hydroxydecanoyl-CoA + NAD+ <=> 3-Oxodecanoyl-CoA + NADH + H+ (R04743, EC 1.1.1.35). Catalysed by 3-hydroxyacyl-CoA dehydrogenase: CFRA_09155.
  (S)-3-Hydroxyoctanoyl-CoA <=> 3-Oxooctanoyl-CoA. (S)-3-Hydroxyoctanoyl-CoA + NAD+ <=> 3-Oxooctanoyl-CoA + NADH + H+ (R04745, EC 1.1.1.35). Catalysed by 3-hydroxyacyl-CoA dehydrogenase: CFRA_09155.
  (S)-Hydroxyhexanoyl-CoA <=> 3-Oxohexanoyl-CoA. (S)-Hydroxyhexanoyl-CoA + NAD+ <=> 3-Oxohexanoyl-CoA + NADH + H+ (R04748, EC 1.1.1.35). Catalysed by 3-hydroxyacyl-CoA dehydrogenase: CFRA_09155.
  3-Oxohexanoyl-CoA <=> Butanoyl-CoA + Acetyl-CoA. Acetyl-CoA + Butanoyl-CoA <=> CoA + 3-Oxohexanoyl-CoA (R01177, EC 2.3.1.9). Catalysed by acetyl-CoA C-acetyltransferase: CFRA_00740, CFRA_09160.
  (S)-3-Hydroxybutanoyl-CoA <=> Acetoacetyl-CoA. (S)-3-Hydroxybutanoyl-CoA + NAD+ <=> Acetoacetyl-CoA + NADH + H+ (R01975, EC 1.1.1.35). Catalysed by 3-hydroxyacyl-CoA dehydrogenase: CFRA_09155.
  Acetoacetyl-CoA <=> Acetyl-CoA. 2 Acetyl-CoA <=> CoA + Acetoacetyl-CoA (R00238, EC 2.3.1.9). Catalysed by acetyl-CoA C-acetyltransferase: CFRA_00740, CFRA_09160.
  Propenoyl-CoA <=> Propanoyl-CoA. Propanoyl-CoA + NADP+ <=> Propenoyl-CoA + NADPH + H+ (R00919, EC 1.3.1.-). Catalysed by acrylyl-CoA reductase (NADPH): CFRA_00860.
